De Novo Triacylglycerol Biosynthesis TG(16:1(9Z)/18:1(9Z)/20:0) (SMP0015982, PW016857)

Organism: Homo sapiens
Category: Metabolic

Summary
A triglyceride (TG, triacylglycerol, TAG, or triacylglyceride) is an ester derived from glycerol and three fatty acids. Triglycerides are the main constituents of body fat in humans and other animals, as well as vegetable fat. They are also present in the blood to enable the bidirectional transference of adipose fat and blood glucose from the liver, and are a major component of human skin oils. (Wikipedia) De novo biosynthesis of triglycerides is also known as the phosphatidic acid pathway, and it is mainly associated with the liver and adipose tissue. All membrane-localized enzymes are coloured dark green in the image. First, dihydroxyacetone phosphate (or glycerone phosphate) from glycolysis is used by the cytosolic enzyme glycerol-3-phosphate dehydrogenase [NAD(+)] to synthesize sn-glycerol 3-phosphate. Second, the mitochondrial outer membrane enzyme glycerol-3-phosphate acyltransferase esterifies an acyl-group to the sn-1 position of sn-glycerol 3-phosphate to form 1-acyl-sn-glycerol 3-phosphate (lysophosphatidic acid or LPA). The next three steps are localized to the endoplasmic reticulum membrane. The enzyme 1-acyl-sn-glycerol-3-phosphate acyltransferase converts LPA into phosphatidic acid (1,2-diacyl-sn-glycerol 3-phosphate) by esterifying an acyl-group to the sn-2 position of the glycerol backbone. Next, magnesium-dependent phosphatidate phosphatase catalyzes the conversion of phosphatidic acid into diacylglycerol. Last, the enzyme diacylglycerol O-acyltransferase synthesizes triacylglycerol from diacylglycerol and a fatty acyl-CoA.

Proteins
Glycerol-3-phosphate acyltransferase 1, mitochondrial (GPAM, Q9HCL2); Glycerol-3-phosphate dehydrogenase [NAD(+)], cytoplasmic (GPD1, P21695); 1-acyl-sn-glycerol-3-phosphate acyltransferase alpha (AGPAT1, Q99943); Diacylglycerol O-acyltransferase 1 (DGAT1, O75907); Phosphatidate phosphatase LPIN1 (LPIN1, Q14693)

Metabolites
Coenzyme A; DG(16:1(9Z)/18:1(9Z)/0:0); Dihydroxyacetone phosphate; Eicosanoyl-CoA; Glycerol 3-phosphate; Hydrogen Ion; LPA(16:1(9Z)/0:0); NAD; NADH; Oleoyl-CoA; PA(16:1(9Z)/18:1(9Z)); Palmitoleyl-CoA; Phosphate; TG(16:1(9Z)/18:1(9Z)/20:0)[iso6]; Water

Steps
1. NADH + Dihydroxyacetone phosphate + Hydrogen Ion => NAD + Glycerol 3-phosphate; catalysed by Glycerol-3-phosphate dehydrogenase [NAD(+)], cytoplasmic (GPD1)
2. Palmitoleyl-CoA + Glycerol 3-phosphate => Coenzyme A + LPA(16:1(9Z)/0:0); catalysed by Glycerol-3-phosphate acyltransferase 1, mitochondrial (GPAM)
3. LPA(16:1(9Z)/0:0) + Oleoyl-CoA => Coenzyme A + PA(16:1(9Z)/18:1(9Z)); catalysed by 1-acyl-sn-glycerol-3-phosphate acyltransferase alpha (AGPAT1)
4. PA(16:1(9Z)/18:1(9Z)) + Water => DG(16:1(9Z)/18:1(9Z)/0:0) + Phosphate; catalysed by Phosphatidate phosphatase LPIN1 (LPIN1)
5. Eicosanoyl-CoA + DG(16:1(9Z)/18:1(9Z)/0:0) => TG(16:1(9Z)/18:1(9Z)/20:0)[iso6] + Coenzyme A; catalysed by Diacylglycerol O-acyltransferase 1 (DGAT1)

Linked pathways
Glycolysis via Dihydroxyacetone phosphate

References
PMID 18238778, PMID 21873652, PMID 16214399, PMID 8944226, PMID 24549054, PMID 7772607, PMID 14702039, PMID 17974005